109328.8 (emmamglass/ProbioticsAndWomensHealth): Thiamine metabolism
Organism: Leptotrichia trevisanii
4 reactions and 4 genes.
The model file names no subsystems; reactions are grouped by the subsystem or pathway that their identifiers have in BiGG, VMH, KEGG or MetaCyc, so a group may be only a fragment of its pathway.
The model names genes by KEGG entries, such as lte:JMUB4039_1483. These are probably homologs, not this organism's own genes.

- Pyruvate + H+ + Glyceraldehyde3-phosphate → 1-deoxy-D-xylulose5-phosphate + CO2 in the cytosol. 1-Deoxy-D-Xylulose-5-Phosphate Synthase (EC 2.2.1.7), encoded by lte:JMUB4039_1483.
- Thiamine phosphate + H2O → Thiamin + Phosphate + H+ in the cytosol. Rxnqt-4191.D (EC 3.1.3.-, 3.1.3.100, 3.1.3.2), encoded by psuu:Psuf_007680 or lte:JMUB4039_0199.
- ATP + Thiamin ⇌ AMP + TPP + H+ in the cytosol. Thiamine Pyrophosphokinase (EC 2.7.6.2), encoded by lhf:JCM16775_2452.
- TPP + H2O ⇌ Phosphate + H+ + Thiamine phosphate in the cytosol. Thiamin Diphosphate Phosphohydrolase (EC 3.6.1.15), encoded by psuu:Psuf_007680 or lte:JMUB4039_0199.

Genes: psuu:Psuf_007680, lte:JMUB4039_0199, lte:JMUB4039_1483, lhf:JCM16775_2452